One subsystem of Koduru2022 - Leuconostoc mesenteroides subsp. mesenteroides ATCC 8293 (EBI-BioModels/write-rest-api-manual), a genome-scale metabolic model of Leuconostoc mesenteroides subsp. mesenteroides ATCC 8293: 84 reactions and 14 genes.

1. fatty-acid-CoA ligase (octanoate transport via vectoral Co-A coupling), EC 6.2.1.3
   ATP [cytoplasm] + CoA [cytoplasm] + octanoate (n-C8:0) [extracellular] → AMP [cytoplasm] + Octanoyl-CoA (n-C8:0CoA) [cytoplasm] + Diphosphate [cytoplasm]
   Genes: LEUM_RS05610

2. Pseudo rxn for FA acyl transfer
   acyl carrier protein + Octanoyl-CoA (n-C8:0CoA) → CoA + Octanoyl-ACP (n-C8:0ACP)  (cytoplasm)

3. 3-oxoacyl-[acyl-carrier-protein] synthase (n-C10:0), EC 2.3.1.41
   H+ + Malonyl- + Octanoyl-ACP (n-C8:0ACP) → 3-Oxodecanoyl- + acyl carrier protein + CO2  (cytoplasm)
   Genes: LEUM_RS01495 or LEUM_RS01560 or fabF

4. 3-oxoacyl-[acyl-carrier-protein] reductase (n-C10:0), EC 1.1.1.100
   3-Oxodecanoyl- + H+ + NADPH → (R)-3-Hydroxydecanoyl- + NADP+  (cytoplasm)
   Genes: LEUM_RS04565 or LEUM_RS01515 or LEUM_RS06050

5. 3-hydroxyacyl-[acyl-carrier-protein] dehydratase (n-C10:0), EC 4.2.1.60
   (R)-3-Hydroxydecanoyl- → H2O + trans-Dec-2-enoyl-  (cytoplasm)
   Genes: fabZ

6. enoyl-[acyl-carrier protein] reductase II, EC 1.3.1.9
   H+ + NADH + trans-Dec-2-enoyl- → Decanoyl-ACP (n-C10:0ACP) + NAD+  (cytoplasm)
   Genes: LEUM_RS01505

7. 3-oxoacyl-[acyl-carrier-protein] synthase (n-C12:0), EC 2.3.1.41
   Decanoyl-ACP (n-C10:0ACP) + H+ + Malonyl- → 3-Oxododecanoyl- + acyl carrier protein + CO2  (cytoplasm)
   Genes: LEUM_RS01495 or LEUM_RS01560 or fabF

8. 3-oxoacyl-[acyl-carrier-protein] reductase (n-C12:0), EC 1.1.1.100
   3-Oxododecanoyl- + H+ + NADPH → (R)-3-Hydroxydodecanoyl- + NADP+  (cytoplasm)
   Genes: LEUM_RS04565 or LEUM_RS01515 or LEUM_RS06050

9. 3-hydroxyacyl-[acyl-carrier-protein] dehydratase (n-C12:0), EC 4.2.1.61
   (R)-3-Hydroxydodecanoyl- → H2O + trans-Dodec-2-enoyl-  (cytoplasm)
   Genes: fabZ

10. enoyl-[acyl-carrier protein] reductase II, EC 1.3.1.9
   H+ + NADH + trans-Dodec-2-enoyl- → Dodecanoyl-ACP (n-C12:0ACP) + NAD+  (cytoplasm)
   Genes: LEUM_RS01505

11. 3-oxoacyl-[acyl-carrier-protein] synthase (n-C14:0), EC 2.3.1.41
   Dodecanoyl-ACP (n-C12:0ACP) + H+ + Malonyl- → 3-Oxotetradecanoyl- + acyl carrier protein + CO2  (cytoplasm)
   Genes: LEUM_RS01495 or LEUM_RS01560 or fabF

12. 3-oxoacyl-[acyl-carrier-protein] reductase (n-C14:0), EC 1.1.1.100
   3-Oxotetradecanoyl- + H+ + NADPH → (R)-3-Hydroxytetradecanoyl- + NADP+  (cytoplasm)
   Genes: LEUM_RS04565 or LEUM_RS01515 or LEUM_RS06050

13. 3-hydroxyacyl-[acyl-carrier-protein] dehydratase (n-C14:0), EC 4.2.1.61
   (R)-3-Hydroxytetradecanoyl- → H2O + trans-Tetradec-2-enoyl-  (cytoplasm)
   Genes: fabZ

14. enoyl-[acyl-carrier protein] reductase II, EC 1.3.1.9
   H+ + NADH + trans-Tetradec-2-enoyl- → Myristoyl-ACP (n-C14:0ACP) + NAD+  (cytoplasm)
   Genes: LEUM_RS01505

15. 3-oxoacyl-[acyl-carrier-protein] synthase (n-C16:0), EC 2.3.1.41
   H+ + Malonyl- + Myristoyl-ACP (n-C14:0ACP) → 3-Oxohexadecanoyl- + acyl carrier protein + CO2  (cytoplasm)
   Genes: LEUM_RS01495 or LEUM_RS01560 or fabF

16. 3-oxoacyl-[acyl-carrier-protein] reductase (n-C16:0), EC 1.1.1.100
   3-Oxohexadecanoyl- + H+ + NADPH → R-3-hydroxypalmitoyl- + NADP+  (cytoplasm)
   Genes: LEUM_RS04565 or LEUM_RS01515 or LEUM_RS06050

17. 3-hydroxyacyl-[acyl-carrier-protein] dehydratase (n-C16:0), EC 4.2.1.61
   R-3-hydroxypalmitoyl- → H2O + trans-Hexadec-2-enoyl-  (cytoplasm)
   Genes: fabZ

18. enoyl-[acyl-carrier protein] reductase II, EC 1.3.1.9
   H+ + NADH + trans-Hexadec-2-enoyl- → NAD+ + Palmitoyl-ACP (n-C16:0ACP)  (cytoplasm)
   Genes: LEUM_RS01505

19. 3-oxoacyl-[acyl-carrier-protein] synthase (n-C18:0), EC 2.3.1.41
   H+ + Malonyl- + Palmitoyl-ACP (n-C16:0ACP) → 3-Oxooctadecanoyl- + acyl carrier protein + CO2  (cytoplasm)
   Genes: LEUM_RS01495 or LEUM_RS01560 or fabF

20. 3-oxoacyl-[acyl-carrier-protein] reductase (n-C18:0), EC 1.1.1.100
   3-Oxooctadecanoyl- + H+ + NADPH → (R)-3-Hydroxyoctadecanoyl- + NADP+  (cytoplasm)
   Genes: LEUM_RS04565 or LEUM_RS01515 or LEUM_RS06050

21. 3-hydroxyacyl-[acyl-carrier-protein] dehydratase (n-C18:0), EC 4.2.1.61
   (R)-3-Hydroxyoctadecanoyl- → H2O + trans-octadec-2-enoyl-  (cytoplasm)
   Genes: fabZ

22. enoyl-[acyl-carrier protein] reductase II, EC 1.3.1.9
   H+ + NADH + trans-octadec-2-enoyl- → NAD+ + Octadecanoyl-ACP (n-C18:0ACP)  (cytoplasm)
   Genes: LEUM_RS01505

23. acetyl-CoA:[acyl-carrier-protein] S-acetyltransferase, EC 2.3.1.38
   acyl carrier protein + Acetyl-CoA ⇌ Acetyl- + CoA  (cytoplasm)
   Genes: LEUM_RS01495 or LEUM_RS01560

24. Acyl-[acyl-carrier-protein]:malonyl-[acyl-carrier-protein] C-acyltransferase (decarboxylating), EC 2.3.1.41
   Acetyl- + H+ + Malonyl- → acyl carrier protein + Acetoacetyl-ACP + CO2  (cytoplasm)
   Genes: LEUM_RS01495 or LEUM_RS01560 or fabF

25. Malonyl-CoA-ACP transacylase, EC 2.3.1.39
   acyl carrier protein + Malonyl-CoA ⇌ CoA + Malonyl-  (cytoplasm)
   Genes: LEUM_RS01510

26. beta-ketoacyl-ACP synthase, EC 2.3.1.41
   Acetyl-CoA + H+ + Malonyl- → Acetoacetyl-ACP + CO2 + CoA  (cytoplasm)
   Genes: LEUM_RS01495 or LEUM_RS01560 or fabF

27. 3-oxoacyl-[acyl-carrier-protein] reductase (n-C4:0), EC 1.1.1.100
   Acetoacetyl-ACP + H+ + NADPH → (3R)-3-Hydroxybutanoyl- + NADP+  (cytoplasm)
   Genes: LEUM_RS04565 or LEUM_RS01515 or LEUM_RS06050

28. 3-hydroxyacyl-[acyl-carrier-protein] dehydratase (n-C4:0), EC 4.2.1.58
   (3R)-3-Hydroxybutanoyl- → But-2-enoyl- + H2O  (cytoplasm)
   Genes: fabZ

29. enoyl-[acyl-carrier protein] reductase II, EC 1.3.1.9
   But-2-enoyl- + H+ + NADH → Butyryl-ACP (n-C4:0ACP) + NAD+  (cytoplasm)
   Genes: LEUM_RS01505

30. 3-oxoacyl-[acyl-carrier-protein] synthase (n-C6:0), EC 2.3.1.41
   Butyryl-ACP (n-C4:0ACP) + H+ + Malonyl- → 3-Oxohexanoyl- + acyl carrier protein + CO2  (cytoplasm)
   Genes: LEUM_RS01495 or LEUM_RS01560 or fabF

31. 3-oxoacyl-[acyl-carrier-protein] reductase (n-C6:0), EC 1.1.1.100
   3-Oxohexanoyl- + H+ + NADPH → (R)-3-Hydroxyhexanoyl- + NADP+  (cytoplasm)
   Genes: LEUM_RS04565 or LEUM_RS01515 or LEUM_RS06050

32. 3-hydroxyacyl-[acyl-carrier-protein] dehydratase (n-C6:0), EC 4.2.1.58
   (R)-3-Hydroxyhexanoyl- → H2O + trans-Hex-2-enoyl-  (cytoplasm)
   Genes: fabZ

33. enoyl-[acyl-carrier protein] reductase II, EC 1.3.1.9
   H+ + NADH + trans-Hex-2-enoyl- → Hexanoyl-ACP (n-C6:0ACP) + NAD+  (cytoplasm)
   Genes: LEUM_RS01505

34. 3-oxoacyl-[acyl-carrier-protein] synthase (n-C8:0), EC 2.3.1.41
   H+ + Hexanoyl-ACP (n-C6:0ACP) + Malonyl- → 3-Oxooctanoyl- + acyl carrier protein + CO2  (cytoplasm)
   Genes: LEUM_RS01495 or LEUM_RS01560 or fabF

35. 3-oxoacyl-[acyl-carrier-protein] reductase (n-C8:0), EC 1.1.1.100
   3-Oxooctanoyl- + H+ + NADPH → (R)-3-Hydroxyoctanoyl- + NADP+  (cytoplasm)
   Genes: LEUM_RS04565 or LEUM_RS01515 or LEUM_RS06050

36. 3-hydroxyacyl-[acyl-carrier-protein] dehydratase (n-C8:0), EC 4.2.1.58
   (R)-3-Hydroxyoctanoyl- → H2O + trans-Oct-2-enoyl-  (cytoplasm)
   Genes: fabZ

37. enoyl-[acyl-carrier protein] reductase II, EC 1.3.1.9
   H+ + NADH + trans-Oct-2-enoyl- → NAD+ + Octanoyl-ACP (n-C8:0ACP)  (cytoplasm)
   Genes: LEUM_RS01505

38. fatty-acyl-ACP hydrolase, EC 3.1.2.14
   H2O + Octanoyl-ACP (n-C8:0ACP) → acyl carrier protein + H+ + octanoate (n-C8:0)  (cytoplasm)
   Genes: LEUM_RS01365

39. Pseudo rxn for FA acyl transfer
   acyl carrier protein + dcacoa → CoA + Decanoyl-ACP (n-C10:0ACP)  (cytoplasm)

40. fatty-acyl-ACP hydrolase, EC 3.1.2.14
   Decanoyl-ACP (n-C10:0ACP) + H2O → acyl carrier protein + Decanoate + H+  (cytoplasm)
   Genes: LEUM_RS01365

41. Pseudo rxn for FA acyl transfer
   acyl carrier protein + ddcacoa → CoA + Dodecanoyl-ACP (n-C12:0ACP)  (cytoplasm)

42. fatty-acyl-ACP hydrolase, EC 3.1.2.14
   Dodecanoyl-ACP (n-C12:0ACP) + H2O → acyl carrier protein + dodecanoate (C12:0) + H+  (cytoplasm)
   Genes: LEUM_RS01365

43. Pseudo rxn for FA acyl transfer
   acyl carrier protein + myrscoa → CoA + Myristoyl-ACP (n-C14:0ACP)  (cytoplasm)

44. fatty-acyl-ACP hydrolase, EC 3.1.2.14
   H2O + Myristoyl-ACP (n-C14:0ACP) → acyl carrier protein + H+ + tetradecanoate (n-C14:0)  (cytoplasm)
   Genes: LEUM_RS01365

45. Pseudo rxn for FA acyl transfer
   acyl carrier protein + palmcoa → CoA + Palmitoyl-ACP (n-C16:0ACP)  (cytoplasm)

46. fatty-acyl-ACP hydrolase, EC 3.1.2.14
   H2O + Palmitoyl-ACP (n-C16:0ACP) → acyl carrier protein + H+ + Hexadecanoate (n-C16:0)  (cytoplasm)
   Genes: LEUM_RS01365

47. Pseudo rxn for FA acyl transfer
   acyl carrier protein + Hexadecenoyl-CoA (n-C16:1CoA) → CoA + cis-hexadec-9-enoyl- (n-C16:1)  (cytoplasm)

48. 3-oxoacyl-[acyl-carrier-protein] synthase (n-C18:1), EC 2.3.1.41
   H+ + cis-hexadec-9-enoyl- (n-C16:1) + Malonyl- → 3-oxo-cis-octd-9-eoyl- + acyl carrier protein + CO2  (cytoplasm)
   Genes: LEUM_RS01495 or LEUM_RS01560 or fabF

49. 3-oxoacyl-[acyl-carrier-protein] reductase (n-C18:1), EC 1.1.1.100
   3-oxo-cis-octd-9-eoyl- + H+ + NADPH → (R)-3-hydroxy-cis-octd-9-eoyl- + NADP+  (cytoplasm)
   Genes: LEUM_RS04565 or LEUM_RS01515 or LEUM_RS06050

50. 3-hydroxyacyl-[acyl-carrier-protein] dehydratase (n-C18:1), EC 4.2.1.61
   (R)-3-hydroxy-cis-octd-9-eoyl- → H2O + trans-3-cis-9-octadecenoyl- (n-C18:1)  (cytoplasm)
   Genes: fabZ

51. enoyl-[acyl-carrier protein] reductase II, EC 1.3.1.9
   H+ + NADH + trans-3-cis-9-octadecenoyl- (n-C18:1) → NAD+ + cis-octadec-9-enoyl- (n-C18:1)  (cytoplasm)
   Genes: LEUM_RS01505

52. Pseudo rxn for FA acyl transfer
   acyl carrier protein + ocdcacoa → CoA + Octadecanoyl-ACP (n-C18:0ACP)  (cytoplasm)

53. Pseudo rxn for FA acyl transfer
   acyl carrier protein + octe(9)coa → cis Octadec 2 enoyl acyl carrier protein + CoA  (cytoplasm)

54. 3-oxoacyl-[acyl-carrier-protein] synthase (n-C18:1), EC 2.3.1.41
   H+ + cis-hexadec-9-enoyl- (n-C16:1) + Malonyl- → 3-oxo-cis-vacc-11-enoyl- + acyl carrier protein + CO2  (cytoplasm)
   Genes: LEUM_RS01495 or LEUM_RS01560 or fabF

55. 3-oxoacyl-[acyl-carrier-protein] reductase (n-C18:1), EC 1.1.1.100
   3-oxo-cis-vacc-11-enoyl- + H+ + NADPH → (R)-3-hydroxy-cis-vacc-11-enoyl- + NADP+  (cytoplasm)
   Genes: LEUM_RS04565 or LEUM_RS01515 or LEUM_RS06050

56. 3-hydroxyacyl-[acyl-carrier-protein] dehydratase (n-C18:1), EC 4.2.1.59
   (R)-3-hydroxy-cis-vacc-11-enoyl- → H2O + trans-3-cis-11-vaccenoyl-  (cytoplasm)
   Genes: fabZ

57. enoyl-[acyl-carrier protein] reductase II, EC 1.3.1.9
   H+ + NADH + trans-3-cis-11-vaccenoyl- → cis-vaccenoyl- + NAD+  (cytoplasm)
   Genes: LEUM_RS01505

58. fatty-acyl-ACP hydrolase, EC 3.1.2.14
   H2O + cis-hexadec-9-enoyl- (n-C16:1) → acyl carrier protein + H+ + Hexadecenoate (n-C16:1)  (cytoplasm)
   Genes: LEUM_RS01365

59. 3-oxoacyl-[acyl-carrier-protein] synthase (n-C12:1), EC 2.3.1.41
   cis-Dec-3-enoyl- + H+ + Malonyl- → 3-oxo-cis-5-dodecenoyl- + acyl carrier protein + CO2  (cytoplasm)
   Genes: LEUM_RS01495 or LEUM_RS01560 or fabF

60. 3-oxoacyl-[acyl-carrier-protein] reductase (n-C12:1), EC 1.1.1.100
   3-oxo-cis-5-dodecenoyl- + H+ + NADPH → (3R)-hydroxycis delta 5-dodecenoyl- + NADP+  (cytoplasm)
   Genes: LEUM_RS04565 or LEUM_RS01515 or LEUM_RS06050

61. 3-hydroxyacyl-[acyl-carrier-protein] dehydratase (n-C12:1), EC 4.2.1.61
   (3R)-hydroxycis delta 5-dodecenoyl- → H2O + trans-3-cis-5-dodecenoyl-  (cytoplasm)
   Genes: fabZ

62. enoyl-[acyl-carrier protein] reductase II, EC 1.3.1.9
   H+ + NADH + trans-3-cis-5-dodecenoyl- → cis-dodec-5-enoyl- (n-C12:1) + NAD+  (cytoplasm)
   Genes: LEUM_RS01505

63. 3-oxoacyl-[acyl-carrier-protein] synthase (n-C14:1), EC 2.3.1.41
   cis-dodec-5-enoyl- (n-C12:1) + H+ + Malonyl- → 3-oxo-cis-myristol-7-eoyl- + acyl carrier protein + CO2  (cytoplasm)
   Genes: LEUM_RS01495 or LEUM_RS01560 or fabF

64. 3-oxoacyl-[acyl-carrier-protein] reductase (n-C14:1), EC 1.1.1.100
   3-oxo-cis-myristol-7-eoyl- + H+ + NADPH → (R)-3-hydroxy-cis-myristol-7-eoyl- + NADP+  (cytoplasm)
   Genes: LEUM_RS04565 or LEUM_RS01515 or LEUM_RS06050

65. 3-hydroxyacyl-[acyl-carrier-protein] dehydratase (n-C14:1), EC 4.2.1.61
   (R)-3-hydroxy-cis-myristol-7-eoyl- → H2O + trans-3-cis-7-myristoleoyl-  (cytoplasm)
   Genes: fabZ

66. enoyl-[acyl-carrier protein] reductase II, EC 1.3.1.9
   H+ + NADH + trans-3-cis-7-myristoleoyl- → NAD+ + cis-tetradec-7-enoyl- (n-C14:1)  (cytoplasm)
   Genes: LEUM_RS01505

67. 3-oxoacyl-[acyl-carrier-protein] synthase (n-C16:1), EC 2.3.1.41
   H+ + Malonyl- + cis-tetradec-7-enoyl- (n-C14:1) → 3-oxo-cis-palm-9-eoyl- + acyl carrier protein + CO2  (cytoplasm)
   Genes: LEUM_RS01495 or LEUM_RS01560 or fabF

68. 3-oxoacyl-[acyl-carrier-protein] reductase (n-C16:1), EC 1.1.1.100
   3-oxo-cis-palm-9-eoyl- + H+ + NADPH → (R)-3-hydroxy-cis-palm-9-eoyl- + NADP+  (cytoplasm)
   Genes: LEUM_RS04565 or LEUM_RS01515 or LEUM_RS06050

69. 3-hydroxyacyl-[acyl-carrier-protein] dehydratase (n-C16:1), EC 4.2.1.61
   (R)-3-hydroxy-cis-palm-9-eoyl- → H2O + trans-3-cis-9-palmitoleoyl-  (cytoplasm)
   Genes: fabZ

70. enoyl-[acyl-carrier protein] reductase II, EC 1.3.1.9
   H+ + NADH + trans-3-cis-9-palmitoleoyl- → cis-hexadec-9-enoyl- (n-C16:1) + NAD+  (cytoplasm)
   Genes: LEUM_RS01505

71. fatty-acyl-ACP hydrolase, EC 3.1.2.14
   H2O + cis-tetradec-7-enoyl- (n-C14:1) → acyl carrier protein + H+ + tetradecenoate (n-C14:1)  (cytoplasm)
   Genes: LEUM_RS01365

72. trans-Dec-2-enoyl-[acyl-carrier protein] isomerase, EC 5.3.3.14
   trans-Dec-2-enoyl- ⇌ cis-Dec-3-enoyl-  (cytoplasm)

73. fatty-acid--CoA ligase (decanoate), EC 6.2.1.3
   ATP [cytoplasm] + CoA [cytoplasm] + dca [extracellular] → AMP [cytoplasm] + dcacoa [cytoplasm] + Diphosphate [cytoplasm]
   Genes: LEUM_RS05610

74. fatty-acid--CoA ligase (dodecanoate), EC 6.2.1.3
   ATP [cytoplasm] + CoA [cytoplasm] + ddca [extracellular] → AMP [cytoplasm] + ddcacoa [cytoplasm] + Diphosphate [cytoplasm]
   Genes: LEUM_RS05610

75. fatty-acid--CoA ligase (tetradecanoate), EC 6.2.1.3
   ATP [cytoplasm] + CoA [cytoplasm] + ttdca [extracellular] → AMP [cytoplasm] + Diphosphate [cytoplasm] + Tetradecanoyl-CoA (n-C14:0CoA) [cytoplasm]
   Genes: LEUM_RS05610

76. fatty-acid--CoA ligase (hexadecanoate), EC 6.2.1.3
   ATP [cytoplasm] + CoA [cytoplasm] + Hexadecanoate (n-C16:0) [extracellular] → AMP [cytoplasm] + Palmitoyl-CoA (n-C16:0CoA) [cytoplasm] + Diphosphate [cytoplasm]
   Genes: LEUM_RS05610

77. fatty-acid--CoA ligase (hexadecenoate), EC 6.2.1.3
   ATP [cytoplasm] + CoA [cytoplasm] + Hexadecenoate (n-C16:1) [extracellular] → AMP [cytoplasm] + Hexadecenoyl-CoA (n-C16:1CoA) [cytoplasm] + Diphosphate [cytoplasm]
   Genes: LEUM_RS05610

78. fatty-acid--CoA ligase (octadecanoate), EC 6.2.1.3
   ATP [cytoplasm] + CoA [cytoplasm] + Octadecanoate (n-C18:0) [extracellular] → AMP [cytoplasm] + ocdcacoa [cytoplasm] + Diphosphate [cytoplasm]
   Genes: LEUM_RS05610

79. fatty-acid--CoA ligase (octadecenoate), EC 6.2.1.3
   ATP [cytoplasm] + CoA [cytoplasm] + Octadecenoate (n-C18:1) [extracellular] → AMP [cytoplasm] + octe(9)coa [cytoplasm] + Diphosphate [cytoplasm]
   Genes: LEUM_RS05610

80. b-ketoacyl synthetase (n-C14:0), EC 2.3.1.41
   Acetyl-CoA + 17 H+ + 6 Malonyl-CoA + 12 NADPH → 6 CO2 + 7 CoA + 5 H2O + 12 NADP+ + tetradecanoate (n-C14:0)  (cytoplasm)
   Genes: LEUM_RS01495 or LEUM_RS01560 or fabF

81. b-ketoacyl synthetase (n-C16:1), EC 2.3.1.41
   Acetyl-CoA + 19 H+ + 7 Malonyl-CoA + 13 NADPH → 7 CO2 + 8 CoA + 6 H2O + Hexadecenoate (n-C16:1) + 13 NADP+  (cytoplasm)
   Genes: LEUM_RS01495 or LEUM_RS01560 or fabF

82. b-ketoacyl synthetase (palmitate, n-C16:0), EC 2.3.1.41
   Acetyl-CoA + 20 H+ + 7 Malonyl-CoA + 14 NADPH → 7 CO2 + 8 CoA + 6 H2O + Hexadecanoate (n-C16:0) + 14 NADP+  (cytoplasm)
   Genes: LEUM_RS01495 or LEUM_RS01560 or fabF

83. Acetyl CoA carbon dioxide ligase ADP forming, EC 6.4.1.2
   Acetyl-CoA + Carboxybiotin-carboxyl-carrier protein → Holo- + Malonyl-CoA  (cytoplasm)
   Genes: accA and LEUM_RS01540

84. biotin carboxyl carrier protein carbon dioxide ligase ADP forming, EC 6.3.4.14
   ATP + Holo- + Bicarbonate → ADP + Carboxybiotin-carboxyl-carrier protein + H+ + Phosphate  (cytoplasm)
   Genes: LEUM_RS01455

Genes: LEUM_RS04565, LEUM_RS01515, LEUM_RS06050, LEUM_RS01505, LEUM_RS01495, LEUM_RS01560, LEUM_RS01510, fabF, LEUM_RS01365, fabZ, LEUM_RS05610, accA, LEUM_RS01540, LEUM_RS01455

Subsystem: Fatty acid biosynthesis